Ubiquinone and other terpenoid-quinone biosynthesis in Enterobacter cloacae subsp. cloacae ENHKU01
Subsystem of Path2Models BMID000000142798, a genome-scale metabolic model of Enterobacter cloacae subsp. cloacae ENHKU01. It holds 30 reactions and 22 genes.
The model assigns no subsystems; reactions are grouped by the KEGG pathway of their KEGG reaction, so a group may be only a fragment of its pathway. Arrows are two-way because the pipeline did not curate directions.

reaction | equation | compartment | EC | gene rule | PMID
4-(2-carboxyphenyl)-4-oxobutanoyl-CoA dehydratase (cyclizing) | H2O + 1,4-dihydroxy-2-naphthoyl-CoA(4-) <=> H(+) + 4-(2'-carboxyphenyl)-4-oxobutyryl-CoA | intracellular | 4.1.3.36 | ECENHK_15380 | -
O-Succinylbenzoate:CoA ligase (AMP-forming) | diphosphate(3-) + AMP + 4-(2'-carboxyphenyl)-4-oxobutyryl-CoA <=> CoA + 2-succinatobenzoate + ATP | intracellular | 6.2.1.26 | ECENHK_15370 | -
(1R,6R)-6-hydroxy-2-succinylcyclohexa-2,4-diene-1-carboxylate hydrolyase (2-succinylbenzoate-forming) | 2-succinatobenzoate + H2O <=> (1R,6R)-2-(3-carboxylatopropanoyl)-6-hydroxycyclohexa-2,4-diene-1-carboxylate | intracellular | 4.2.1.113 | ECENHK_15375 | -
2-succinyl-6-hydroxy-2,4-cyclohexadiene-1-carboxylate synthase | (1R,6R)-2-(3-carboxylatopropanoyl)-6-hydroxycyclohexa-2,4-diene-1-carboxylate + pyruvate <=> 2-succinyl-5-enolpyruvyl-6-hydroxy-3-cyclohexene-1-carboxylate | intracellular | 4.2.99.20 | ECENHK_15385 | -
2-succinyl-5-enolpyruvyl-6-hydroxy-3-cyclohexene-1-carboxylate synthase | H(+) + 2-oxoglutarate + isochorismate(2-) <=> CO(2) + 2-succinyl-5-enolpyruvyl-6-hydroxy-3-cyclohexene-1-carboxylate | intracellular | 2.2.1.9 | ECENHK_15390 | -
4-hydroxy-3-polyprenylbenzoate carboxy-lyase | H(+) + 4-Hydroxy-3-polyprenylbenzoate <=> CO(2) + 2-Polyprenylphenol | intracellular | 4.1.1.- | ECENHK_11240 or ECENHK_15635 or ECENHK_17660 or ECENHK_21145 | -
2-polyprenylphenol,NADPH:oxygen oxidoreductase (6-hydroxylating) | H2O + NADP(+) + 2-Polyprenyl-6-hydroxyphenol <=> H(+) + dioxygen + 2-Polyprenylphenol + NADPH | intracellular | - | ECENHK_21175 | -
R04987 | 3-(all-trans-octaprenyl)benzene-1,2-diol + H2O + NADP(+) <=> H(+) + 2-octaprenylphenol + dioxygen + NADPH | intracellular | 1.14.13.- | ECENHK_21175 | -
3-octaprenyl-4-hydroxybenzoate carboxy-lyase | H(+) + 4-hydroxy-3-octaprenylbenzoate <=> CO(2) + 2-octaprenylphenol | intracellular | 4.1.1.- | ECENHK_11240 or ECENHK_15635 or ECENHK_17660 or ECENHK_21145 | -
all-trans-polyprenyl diphosphate:1,4-dihydroxy-2-naphthoate polyprenyltransferase | 1,4-dihydroxy-2-naphthoate + all-trans-Octaprenyl diphosphate <=> diphosphate(3-) + CO(2) + 2-Demethylmenaquinone | intracellular | 2.5.1.74 | ECENHK_21645 | -
S-adenosyl-L-methione:demethylmenaquinone methyltransferase | H(+) + S-adenosyl-L-homocysteine + Menaquinone <=> S-adenosyl-L-methionine + 2-Demethylmenaquinone | intracellular | 2.1.1.163 | ECENHK_21185 | -
S-adenosyl-L-methionine:3-polyprenylcatechol 1-O-methyltransferase | H(+) + S-adenosyl-L-homocysteine + 2-Polyprenyl-6-methoxyphenol <=> S-adenosyl-L-methionine + 2-Polyprenyl-6-hydroxyphenol | intracellular | 2.1.1.222 | ECENHK_15290 | -
S-adenosyl-L-methionine:3-(all-trans-octaprenyl)benzene-1,2-diol 2-O-methyltransferase | H(+) + 2-methoxy-6-(all-trans-octaprenyl)phenol + S-adenosyl-L-homocysteine <=> S-adenosyl-L-methionine + 3-(all-trans-octaprenyl)benzene-1,2-diol | intracellular | 2.1.1.222, 2.1.1.64 | ECENHK_15290 | -
R08781 | S-adenosyl-L-homocysteine + Ubiquinone <=> S-adenosyl-L-methionine + 2-Polyprenyl-3-methyl-5-hydroxy-6-methoxy-1,4-benzoquinone | intracellular | 2.1.1.114, 2.1.1.64 | ECENHK_15290 | -
R08775 | H2O + NADP(+) + 2-Polyprenyl-3-methyl-5-hydroxy-6-methoxy-1,4-benzoquinone <=> H(+) + dioxygen + NADPH + 2-Polyprenyl-3-methyl-6-methoxy-1,4-benzoquinone | intracellular | 1.14.13.- | ECENHK_06425 | -
R08774 | S-adenosyl-L-homocysteine + 2-Polyprenyl-3-methyl-6-methoxy-1,4-benzoquinone <=> S-adenosyl-L-methionine + 2-Polyprenyl-6-methoxy-1,4-benzoquinone | intracellular | 2.1.1.201 | ECENHK_21185 | -
R08773 | H2O + 2-Polyprenyl-6-methoxy-1,4-benzoquinone <=> dioxygen + 2-Polyprenyl-6-methoxyphenol | intracellular | 1.14.13.- | ECENHK_18330 | -
R04989 | 2-methoxy-6-(all-trans-octaprenyl)phenol + dioxygen + NADPH <=> 6-methoxy-2-octaprenyl-1,4-benzoquinone + H2O + NADP(+) | intracellular | 1.14.13.- | ECENHK_18330 | -
methyltransferase | H(+) + S-adenosyl-L-homocysteine + 2-Octaprenyl-3-methyl-6-methoxy-1,4-benzoquinone <=> S-adenosyl-L-methionine + 6-methoxy-2-octaprenyl-1,4-benzoquinone | intracellular | 2.1.1.163, 2.1.1.201 | ECENHK_21185 | -
R05614 | H(+) + S-adenosyl-L-homocysteine + Ubiquinone-8 <=> S-adenosyl-L-methionine + 5-hydroxy-6-methoxy-3-methyl-2-octaprenyl-1,4-benzoquinone | intracellular | 2.1.1.64 | ECENHK_15290 | -
2-Octaprenyl-3-methyl-6-methoxy-1,4-benzoquinone ,NADPH2:oxygen oxidoreductase | H2O + NADP(+) + 5-hydroxy-6-methoxy-3-methyl-2-octaprenyl-1,4-benzoquinone <=> H(+) + dioxygen + NADPH + 2-Octaprenyl-3-methyl-6-methoxy-1,4-benzoquinone | intracellular | 1.14.13.- | ECENHK_06425 | -
R06859 | H(+) + Phylloquinone + S-adenosyl-L-homocysteine <=> S-adenosyl-L-methionine + demethylphylloquinone | intracellular | 2.1.1.163 | ECENHK_21185 | -
R06858 | 1,4-dihydroxy-2-naphthoate + Phytyl diphosphate <=> diphosphate(3-) + CO(2) + demethylphylloquinone | intracellular | 2.5.1.- | ECENHK_21645 | -
Polyisopentenylpyrolinate:4-hydroxybenzoate nonaprenyltransferase | H(+) + diphosphate(3-) + 4-Hydroxy-3-polyprenylbenzoate <=> 4-hydroxybenzoate + all-trans-Polyprenyl diphosphate | intracellular | 2.5.1.-, 2.5.1.39 | ECENHK_01400 | -
chorismate pyruvate-lyase (4-hydroxybenzoate-forming) | 4-hydroxybenzoate + pyruvate <=> chorismate(2-) | intracellular | 4.1.3.40 | ECENHK_01395 | -
chorismate hydroxymutase | chorismate(2-) <=> isochorismate(2-) | intracellular | 5.4.4.2, 5.4.99.6 | ECENHK_06095 or ECENHK_15395 | -
all-trans-octaprenyl-diphosphate:4-hydroxybenzoate 3-octaprenyltransferase | 4-hydroxybenzoate + all-trans-Octaprenyl diphosphate <=> diphosphate(3-) + 4-hydroxy-3-octaprenylbenzoate | intracellular | 2.5.1.-, 2.5.1.39 | ECENHK_01400 | -
NADH:menaquinone oxidoreductase | H(+) + NADH(2-) + Menaquinone <=> NAD(+) + Menaquinol | intracellular | 1.6.5.2 | ECENHK_10475 | -
NADH:phylloquinone oxidoreductase | H(+) + NADH(2-) + Phylloquinone <=> phyllohydroquinone + NAD(+) | intracellular | 1.6.5.2 | ECENHK_10475 | -
L-tyrosine:2-oxoglutarate aminotransferase | 2-oxoglutarate + L-tyrosine zwitterion <=> 3-(4-hydroxyphenyl)pyruvate + L-glutamate | intracellular | 2.6.1.1, 2.6.1.5, 2.6.1.57, 2.6.1.9 | ECENHK_14505 or ECENHK_01625 | -